Inositol phosphate metabolism in Bacillus pumilus ATCC 7061
Subsystem of AGORA 1.03 Bacillus pumilus ATCC 7061, a genome-scale metabolic model of Bacillus pumilus ATCC 7061. It holds 3 reactions and 1 gene.

1. Myo-Inositol 1-Phosphatase (MI1PP), EC 3.1.3.25
   H2O + 1D-myo-inositol 1-phosphate(2-) => myo-inositol + phosphate  (cytosol)
   Genes: g.2139.peg.3506

2. Myo-Inositol 3-Phosphatase (MI3PP), EC 3.1.3.25
   H2O + 1D-myo-inositol 3-phosphate(2-) => myo-inositol + phosphate  (cytosol)
   Genes: g.2139.peg.3506

3. Myo-Inositol 4-Phosphatase (MI4PP), EC 3.1.3.25
   H2O + 1D-myo-inositol 4-phosphate(2-) => myo-inositol + phosphate  (cytosol)
   Genes: g.2139.peg.3506